AGORA2 Salmonella enterica subsp enterica serovar Newport str CVM N18486: O-glycan degradation
Organism: Salmonella enterica subsp enterica serovar Newport str CVM N18486
5 reactions and 4 genes.

1. GD1b synthase
   CMP-N-acetyl-beta-neuraminate(2-) + ganglioside GM1 <=> CMP + GD1b + proton  (cytosol)
   Genes: SEEN486_RS11570 or WP_000348076.1

2. GD2 synthase
   N-Acetyl-D-galactosaminyl-1,4-beta-N-acetylneuraminyl-2,3-alpha-D- galactosyl-1,4-beta-D-glucosylceramide + CMP-N-acetyl-beta-neuraminate(2-) <=> CMP + GD2 + proton  (cytosol)
   Genes: SEEN486_RS11570 or WP_000348076.1

3. GQ1 synthase
   CMP-N-acetyl-beta-neuraminate(2-) + GT1a <=> CMP + GQ1 + proton  (cytosol)
   Genes: SEEN486_RS11570 or WP_000348076.1

4. GT1b synthase
   CMP-N-acetyl-beta-neuraminate(2-) + N-acetylneuraminosyl-D-galactosyl-N-acetyl-D-galactosaminyl-(N-acetylneuraminosyl)-D-galactosyl-D-glucosylceramide dianion <=> CMP + GT1b + proton  (cytosol)
   Genes: WP_000348076.1 or SEEN486_RS11570

5. Sialidase, Cytosol (Neu2)
   GT1b + Water => N-acetylneuraminate + GD1b  (cytosol)
   Genes: WP_000871555.1 or SEEN486_RS05095
   MetaNetX MNXR85310